Path2Models BMID000000142719: Peptidoglycan biosynthesis
Organism: Pleurocapsa sp. PCC 7327
14 reactions and 10 genes.
The model assigns no subsystems; reactions are grouped by the KEGG pathway of their KEGG reaction, so a group may be only a fragment of its pathway. Arrows are two-way because the pipeline did not curate directions.

- H(+) + UDP-N-acetylmuramoyl-L-alanyl-D-glutamyl-6-carboxy-L-lysyl-D-alanyl-D-alanine + ADP + phosphate <-> UDP-N-acetylmuramoyl-L-alanyl-D-gamma-glutamyl-meso-2,6-diaminoheptanedioate(4-) + ATP + D-alanyl-D-alanine in the intracellular. UDP-N-acetylmuramoyl-L-alanyl-D-glutamyl-meso-2,6-diaminoheptanedioate:D-alanyl-D-alanine ligase(ADP-forming) (EC 6.3.2.10, 6.3.2.15), encoded by Ple7327_4198.
- H(+) + D-alanyl-D-alanine + ADP + phosphate <-> 2 D-alanine zwitterion + ATP in the intracellular. D-alanine:D-alanine ligase (ADP-forming) (EC 6.3.2.4), encoded by Ple7327_4194.
- H(+) + ADP + UDP-N-acetyl-alpha-D-muramoyl-L-alanyl-gamma-D-glutamyl-L-lysyl-D-alanyl-D-alanine + phosphate <-> ATP + D-alanyl-D-alanine + UDP-N-acetylmuramoyl-L-alanyl-D-gamma-glutamyl-L-lysine(3-) in the intracellular. UDP-N-acetylmuramoyl-L-alanyl-D-glutamyl-L-lysine:alanyl-D-alanine ligase (ADP-forming) (EC 6.3.2.10), encoded by Ple7327_4198.
- H(+) + UDP-N-acetylmuramoyl-L-alanyl-D-gamma-glutamyl-meso-2,6-diaminoheptanedioate(4-) + ADP + phosphate <-> ATP + meso-2,6-diaminopimelic acid dizwitterion + UDP-N-acetylmuramoyl-L-alanyl-D-glutamate(4-) in the intracellular. UDP-N-acetylmuramoyl-L-alanyl-D-glutamate:(L)-meso-2,6-diaminoheptanedioate gamma-ligase (ADP-forming) (EC 6.3.2.13), encoded by Ple7327_2042.
- H(+) + ADP + phosphate + UDP-N-acetylmuramoyl-L-alanyl-D-glutamate(4-) <-> UDP-N-acetylmuramoyl-L-alaninate(3-) + ATP + D-glutamate in the intracellular. UDP-N-acetylmuramoyl-L-alanine:D-glutamate ligase(ADP-forming) (EC 6.3.2.9), encoded by Ple7327_3964.
- H(+) + UDP-N-acetylmuramoyl-L-alaninate(3-) + ADP + phosphate <-> ATP + L-alanine zwitterion + UDP-N-acetyl-alpha-D-muramate in the intracellular. UDP-N-acetylmuramate:L-alanine ligase (ADP-forming) (EC 6.3.2.8), encoded by Ple7327_4414.
- H(+) + NADH(2-) + UDP-N-acetyl-3-O-(1-carboxylatovinyl)-alpha-D-glucosamine <-> UDP-N-acetyl-alpha-D-muramate + NAD(+) in the intracellular. UDP-N-acetylmuramate:NADP+ oxidoreductase (EC 1.1.1.158), encoded by Ple7327_4415.
- H(+) + UDP-N-acetyl-3-O-(1-carboxylatovinyl)-alpha-D-glucosamine + NADPH <-> NADP(+) + UDP-N-acetyl-alpha-D-muramate in the intracellular. UDP-N-acetylmuramate:NADP+ oxidoreductase (EC 1.1.1.158), encoded by Ple7327_4415.
- H2O + Undecaprenyl diphosphate <-> H(+) + ditrans,octacis-undecaprenyl phosphate + phosphate in the intracellular. undecaprenyl-diphosphate phosphohydrolase (EC 3.6.1.27), encoded by Ple7327_4009.
- undecaprenyldiphosphonato-N-acetylmuramoyl-L-alanyl-D-gamma-glutamyl-L-lysyl-D-alanyl-D-alanine + UMP(2-) <-> UDP-N-acetyl-alpha-D-muramoyl-L-alanyl-gamma-D-glutamyl-L-lysyl-D-alanyl-D-alanine + ditrans,octacis-undecaprenyl phosphate in the intracellular. UDPMurAc(oyl-L-Ala-D-gamma-Glu-L-Lys-D-Ala-D-Ala):undecaprenyl-phosphate phospho-N-acetylmuramoyl-pentapeptide-transferase (EC 2.7.8.13), encoded by Ple7327_0379.
- UDP-N-acetylmuramoyl-L-alanyl-D-glutamyl-6-carboxy-L-lysyl-D-alanyl-D-alanine + ditrans,octacis-undecaprenyl phosphate <-> N-acetylmuramoyl-L-alanyl-D-glutamyl-meso-2,6-diaminopimelyl-D-alanyl-D-alanine-diphosphoundecaprenol + UMP(2-) in the intracellular. UDP-N-acetylmuramoyl-L-alanyl-gamma-D-glutamyl-meso-2,6-diaminopimeloyl-D-alanyl-D-alanine:undecaprenyl-phosphate phospho-N-acetylmuramoyl-pentapeptide-transferase (EC 2.7.8.13), encoded by Ple7327_0379.
- H(+) + N-acetylmuramoyl-L-alanyl-D-glutamyl-meso-2,6-diaminopimelyl-D-alanyl-D-alanine-diphosphoundecaprenyl-N-acetylglucosamine + UDP <-> N-acetylmuramoyl-L-alanyl-D-glutamyl-meso-2,6-diaminopimelyl-D-alanyl-D-alanine-diphosphoundecaprenol + UDP-N-acetyl-alpha-D-glucosamine(2-) in the intracellular. UDP-N-acetyl-D-glucosamine:undecaprenyl-diphospho-N-acetylmuramoyl-L-alanyl-gamma-D-glutamyl-meso-2,6-diaminopimeloyl-D-alanyl-D-alanine 4-beta-N-acetylglucosaminlytransferase (EC 2.4.1.227), encoded by Ple7327_1007.
- UDP-N-acetyl-alpha-D-glucosamine(2-) + phosphoenolpyruvate <-> UDP-N-acetyl-3-O-(1-carboxylatovinyl)-alpha-D-glucosamine + phosphate in the intracellular. Phosphoenolpyruvate:UDP-N-acetyl-D-glucosamine 1-carboxyvinyl-transferase (EC 2.5.1.7), encoded by Ple7327_2016.
- H(+) + undecaprenyldiphosphonato-N-acetyl-(N-acetylglucosaminyl)muramoyl-L-alanyl-gamma-D-glutamyl-L-lysyl-D-alanyl-D-alanine + UDP <-> undecaprenyldiphosphonato-N-acetylmuramoyl-L-alanyl-D-gamma-glutamyl-L-lysyl-D-alanyl-D-alanine + UDP-N-acetyl-alpha-D-glucosamine(2-) in the intracellular. UDP-N-acetyl-D-glucosamine:N-acetyl-alpha-D-muramyl(oyl-L-Ala-gamma-D-Glu-L-Lys-D-Ala-D-Ala)-diphosphoundecaprenol 4-beta-N-acetylglucosaminlytransferase (EC 2.4.1.227), encoded by Ple7327_1007.